Histidine metabolism in Staphylococcus aureus subsp. aureus Mu50
Subsystem of Staphylococcus aureus subsp. aureus Mu50 (ModelSEED/ProjectNotebooks), a genome-scale metabolic model of Staphylococcus aureus subsp. aureus Mu50. It holds 14 reactions and 16 genes.
The model file names no subsystems; reactions are grouped by the subsystem or pathway that their identifiers have in BiGG, VMH, KEGG or MetaCyc, so a group may be only a fragment of its pathway.

reaction | equation | compartment | EC | gene rule | PMID
rxn02085: 4,5-Dihydro-4-oxo-5-imidazolepropanoate hydro-lyase | 4-Imidazolone-5-propanoate <=> Urocanate + H2O | cytosol | 4.2.1.49 | peg_2331 | -
rxn01642: 4-imidazolone-5-propanoate amidohydrolase | 4-Imidazolone-5-propanoate + H2O => N-Formimino-L-glutamate | cytosol | 3.5.2.7 | peg_2330 | -
rxn00789: 1-(5-Phospho-D-ribosyl)-ATP:pyrophosphate phosphoribosyl-transferase | PRPP + ATP => PPi + Phosphoribosyl-ATP | cytosol | 2.4.2.17 | peg_2680 and peg_2679 | -
rxn02834: Phosphoribosyl-ATP pyrophosphohydrolase | Phosphoribosyl-ATP + H2O => PPi + Phosphoribosyl-AMP | cytosol | 3.6.1.31 | peg_2672 | -
rxn02835: 1-(5-phospho-D-ribosyl)-AMP 1,6-hydrolase | Phosphoribosyl-AMP + H2O <=> phosphoribosylformiminoaicar-phosphate | cytosol | 3.5.4.19 | peg_2672 | -
rxn03175: N-(5'-Phospho-D-ribosylformimino)-5-amino-1- | phosphoribosylformiminoaicar-phosphate <=> phosphoribulosylformimino-AICAR-phosphate | cytosol | 5.3.1.16 | peg_2674 | -
rxn03135: Imidazole-glycerol-3-phosphate synthase | phosphoribulosylformimino-AICAR-phosphate + L-Glutamine => AICAR + L-Glutamate + H+ + D-erythro-imidazol-glycerol-phosphate | cytosol | 2.4.2.-, 4.1.3.-, 4.3.2.10 | peg_2675 and peg_2673 | -
rxn01639: N-Formimino-L-glutamate formiminohydrolase | L-Glutamate + Formamide => H2O + N-Formimino-L-glutamate | cytosol | 3.5.3.8 | peg_2334 | -
rxn02320: 5-Amino-2-oxopentanoate:2-oxoglutarate aminotransferase | L-histidinol-phosphate + 2-Oxoglutarate <=> L-Glutamate + imidazole acetol-phosphate | cytosol | 2.6.1.9 | peg_724 and peg_2677 | -
rxn02473: D-erythro-1-(Imidazol-4-yl)glycerol 3-phosphate hydro-lyase | D-erythro-imidazol-glycerol-phosphate => H2O + imidazole acetol-phosphate | cytosol | 4.2.1.19 | peg_2676 | -
rxn02159: L-Histidinol:NAD+ oxidoreductase | NAD + L-Histidinol <=> L-Histidinal + H+ + NADH | cytosol | 1.1.1.23 | peg_2678 | -
rxn00863: L-Histidinal:NAD+ oxidoreductase | L-Histidinal + NAD + H2O <=> L-Histidine + 2 H+ + NADH | cytosol | 1.1.1.23 | peg_2678 | -
rxn00867: L-Histidine ammonia-lyase | L-Histidine => Urocanate + NH3 | cytosol | 4.3.1.3 | peg_8 | -
rxn02853: Imidazole acetaldehyde:NAD+ oxidoreductase | NAD + Imidazole acetaldehyde + H2O <=> 4-Imidazoleacetate + 2 H+ + NADH | cytosol | 1.2.1.3 | peg_2122 or peg_1920 | -

Genes: peg_2331, peg_2674, peg_2330, peg_2334, peg_2680, peg_2679, peg_724, peg_2677, peg_2678, peg_2122, peg_1920, peg_8, peg_2672, peg_2676, peg_2675, peg_2673